P1_G5 (Mvgnu/glyclact): Amino Acid Metabolism
Organism: an organism or community that the file does not name
32 reactions and 9 genes.
The model file names no subsystems; reactions are grouped by the subsystem or pathway that their identifiers have in BiGG, VMH, KEGG or MetaCyc, so a group may be only a fragment of its pathway.

1. Acetolactate synthase (ACLS_b), EC 2.2.1.6
   (S)-2-Acetolactate + Thiamine diphosphate ⇌ Hydroxy ethyl Thiamin diphosphate + Pyruvate  (cytosol)
   Genes: IMGEGHBA_04270

2. O3-Acetyl-L-serine acetate-lyase (adding hydrogen sulfide) (ACSERHS)
   O-Acetyl-L-serine + Reduced thioredoxin + Thiosulfate → Acetate + L-Cysteine + Sulfite + Oxidized thioredoxin + H+  (cytosol)
   Genes: IMGEGHBA_02769

3. Gly-Cys aminopeptidase (GLYCYSAP)
   Gly-Cys + H2O ⇌ L-Cysteine + Glycine + H+  (cytosol)
   Genes: IMGEGHBA_04343

4. Aminopeptidase (AMPEP1)
   Gly asn L + H2O ⇌ L-Asparagine + Glycine  (cytosol)
   Genes: IMGEGHBA_04343

5. Aminopeptidase (AMPEP10)
   Gly asp L + H2O ⇌ L-Aspartate + Glycine  (cytosol)
   Genes: IMGEGHBA_04343

6. Aminopeptidase (AMPEP13)
   Ala L asp L + H2O ⇌ L-Alanine + L-Aspartate  (cytosol)
   Genes: IMGEGHBA_04343

7. L-alanine dehydrogenase (ALAD_L), EC 1.4.1.1
   L-Alanine + H2O + NAD+ → H+ + NADH + Ammonium + Pyruvate  (cytosol)
   Genes: IMGEGHBA_02257

8. Aminopeptidase (AMPEP12)
   Ala-Gln + H2O ⇌ L-Alanine + L-Glutamine  (cytosol)
   Genes: IMGEGHBA_04343

9. Aminopeptidase (AMPEP14)
   H2O + H+ + Met L ala L C8H16N2O3S ⇌ L-Alanine + L-Methionine  (cytosol)
   Genes: IMGEGHBA_04343

10. Aminopeptidase (AMPEP2)
   Ala-L-Thr-L + H2O ⇌ L-Alanine + L-Threonine  (cytosol)
   Genes: IMGEGHBA_04343

11. Aminopeptidase (AMPEP4)
   L-alanylglycine + H2O ⇌ L-Alanine + Glycine  (cytosol)
   Genes: IMGEGHBA_04343

12. Aminopeptidase (AMPEP5)
   Ala L glu L + H2O ⇌ L-Alanine + L-Glutamate  (cytosol)
   Genes: IMGEGHBA_04343

13. Aminopeptidase (AMPEP6)
   Ala-Leu + H2O ⇌ L-Alanine + L-Leucine  (cytosol)
   Genes: IMGEGHBA_04343

14. Aminopeptidase (AMPEP7)
   Ala-His + H2O ⇌ L-Alanine + L-Histidine  (cytosol)
   Genes: IMGEGHBA_04343

15. Gly-Leu aminopeptidase (GLYLEUAP)
   Gly-Leu + H2O ⇌ Glycine + L-Leucine + H+  (cytosol)
   Genes: IMGEGHBA_04343

16. Aminopeptidase (AMPEP3)
   Gly-Gln + H2O ⇌ L-Glutamine + Glycine  (cytosol)
   Genes: IMGEGHBA_04343

17. Aminopeptidase (AMPEP8)
   Gly glu L + H2O ⇌ L-Glutamate + Glycine  (cytosol)
   Genes: IMGEGHBA_04343

18. Ornithine transacetylase (ORNTAC), EC 2.3.1.35
   N2-Acetyl-L-ornithine + L-Glutamate ⇌ N-Acetyl-L-glutamate + Ornithine  (cytosol)
   Genes: IMGEGHBA_01175

19. Aminopeptidase (AMPEP9)
   Gly-Met + H2O ⇌ Glycine + L-Methionine  (cytosol)
   Genes: IMGEGHBA_04343

20. Gly-Phe aminopeptidase (GLYPHEAP)
   Gly-Phe + H2O ⇌ Glycine + L-Phenylalanine + H+  (cytosol)
   Genes: IMGEGHBA_04343

21. Gly-Try aminopeptidase (GLYTYRAP)
   Gly-Tyr + H2O ⇌ Glycine + L-Tyrosine + H+  (cytosol)
   Genes: IMGEGHBA_04343

22. L-Aspartate 2-oxoglutarate aminotransferase (LASP2OA)
   L-Arogenate + Oxaloacetate ⇌ L-Aspartate + Prephenate + H+  (cytosol)
   Genes: IMGEGHBA_00947

23. Aminopeptidase (AMPEP11)
   Gly pro L C7H12N2O3 + H2O → Glycine + H+ + L-Proline  (cytosol)
   Genes: IMGEGHBA_04343

24. Aminopeptidase (AMPEP15)
   H2O + Proline-histidine-glutamine tripeptide → L-Glutamate + L-Histidine + L-Proline  (cytosol)
   Genes: IMGEGHBA_04343

25. Aminopeptidase (AMPEP18)
   H2O + Serine-glutamine-glycine tripeptide → L-Glutamate + Glycine + L-Serine  (cytosol)
   Genes: IMGEGHBA_04343

26. Aspartate-semialdehyde dehydrogenase (ASAD_1)
   4-Phospho-L-aspartate + NADPH + H+ ⇌ L-Aspartate 4-semialdehyde + NADP+ + Phosphate  (cytosol)

27. Carboxyspermidine dehydrogenase (CSPMDDH), EC 1.5.1.43
   L-Aspartate 4-semialdehyde + H+ + NADPH + Putrescine → Carboxyspermidine + H2O + NADP+  (cytosol)
   Genes: IMGEGHBA_01821

28. Carboxynorspermidine decarboxylase (CSPMDDC), EC 4.1.1.96
   Carboxyspermidine + H+ → CO2 + Spermidine  (cytosol)
   Genes: IMGEGHBA_01820

29. 5-methyltetrahydropteroyltriglutamate methyltransferase (MHPGLUT2)
   S-Adenosyl-L-homocysteine + H+ + 5 Methyltetrahydropteroyltri L glutamate C25H36N8O12 ⇌ S-Adenosyl-L-methionine + Tetrahydropteroyltri L glutamate C24H34N8O12  (cytosol)

30. 3-phosphoshikimate 1-carboxyvinyltransferase (PSCVT_1)
   Phosphoenolpyruvate + Shikimate 5-phosphate ⇌ 5-O-(1-Carboxyvinyl)-3-phosphoshikimate + Phosphate  (cytosol)

31. PUTA3, EC 1.2.1.88, 1.5.1.12
   L-Glutamate 5-semialdehyde + H2O + NAD+ → L-Glutamate + 2 H+ + NADH  (cytosol)
   Genes: IMGEGHBA_02990

32. Phenylpyruvate oxidation chemical (PHPYROX)
   O2 + Phenylpyruvate → Benzaldehyde + H+ + Oxalate  (cytosol)